One subsystem of AGORA2 Actinobacillus pleuropneumoniae serovar 13 str N273, a genome-scale metabolic model of Actinobacillus pleuropneumoniae serovar 13 str N273, version 2.01: 20 reactions and 17 genes.

reaction | equation | compartment | EC | gene rule | PMID
CTP Synthase (Glutamine) | ATP + L-glutamine + Water + UTP => ADP + CTP + L-glutamate + 2 proton + hydrogenphosphate | cytosol | 6.3.4.2 | 754262.3.152_19.peg | -
dihydoorotic acid dehydrogenase (quinone8) | (S)-dihydroorotate + Ubiquinone-8 => Orotate + Ubiquinol-8 | cytosol | 1.3.5.2 | 754262.3.856_7.peg | -
Orotidine-5-phosphate pyrophosphate phosphoribosyltransferase | Orotate + 5-Phospho-alpha-D-ribose 1-diphosphate => Orotidine 5-phosphate + Diphosphate | cytosol | 2.4.2.10 | 754262.3.342_13.peg | -
Orotidine-5-Phosphate Decarboxylase | proton + Orotidine 5-phosphate => Carbon dioxide + UMP | cytosol | 4.1.1.23 | 754262.3.799_14.peg | -
dihydroorotic acid (menaquinone-8) | (S)-dihydroorotate + Menaquinone 8 => Menaquinol 8 + Orotate | cytosol | 1.3.5.2 | 754262.3.856_7.peg | -
Uridine Kinase (ATP:Uridine) | ATP + Uridine => ADP + proton + UMP | cytosol | 2.7.1.213, 2.7.1.48 | APPSER13_RS04495 or WP_005601135.1 or (WP_005618157.1 or APPSER13_RS08825) | -
cytidine kinase (dCTP:Cytidine) | Cytidine + dCTP => CMP + dCDP + proton | cytosol | 2.7.1.48 | APPSER13_RS04495 or (APPSER13_RS08825 or WP_005618157.1) | -
cytidine kinase (dUTP:Cytidine) | Cytidine + dUTP => CMP + dUDP + proton | cytosol | 2.7.1.48 | APPSER13_RS04495 or (WP_005618157.1 or APPSER13_RS08825) | -
cytidine kinase (dATP:Cytidine) | Cytidine + dATP => CMP + dADP + proton | cytosol | 2.7.1.48 | APPSER13_RS04495 or (APPSER13_RS08825 or WP_005618157.1) | -
cytidine kinase (dGTP:Cytidine) | Cytidine + dGTP => CMP + dGDP + proton | cytosol | 2.7.1.48 | APPSER13_RS04495 or (WP_005618157.1 or APPSER13_RS08825) | -
cytidine kinase (dTTP:Cytidine) | Cytidine + dTTP => CMP + dTDP + proton | cytosol | 2.7.1.48 | APPSER13_RS04495 or (APPSER13_RS08825 or WP_005618157.1) | -
uridine kinase (GTP:Uridine) | GTP + Uridine => GDP + proton + UMP | cytosol | 2.7.1.48 | APPSER13_RS04495 or WP_005601135.1 or (APPSER13_RS08825 or WP_005618157.1) | -
uridine kinase (ITP:Uridine) | ITP(3-) + Uridine => proton + IDP(3-) + UMP | cytosol | 2.7.1.48 | APPSER13_RS04495 or WP_005601135.1 or (APPSER13_RS08825 or WP_005618157.1) | -
uridine kinase (UTP:Uridine) | Uridine + UTP => proton + UDP + UMP | cytosol | 2.7.1.48 | APPSER13_RS04495 or (WP_005618157.1 or APPSER13_RS08825) | -
uridine kinase (dCTP:Uridine) | dCTP + Uridine => dCDP + proton + UMP | cytosol | 2.7.1.48 | APPSER13_RS04495 or (APPSER13_RS08825 or WP_005618157.1) | -
uridine kinase (dUTP:Uridine) | dUTP + Uridine => dUDP + proton + UMP | cytosol | 2.7.1.48 | APPSER13_RS04495 or (APPSER13_RS08825 or WP_005618157.1) | -
uridine kinase (dATP:Uridine) | dATP + Uridine => dADP + proton + UMP | cytosol | 2.7.1.48 | APPSER13_RS04495 or (WP_005618157.1 or APPSER13_RS08825) | -
uridine kinase (dGTP:Uridine) | dGTP + Uridine => dGDP + proton + UMP | cytosol | 2.7.1.48 | APPSER13_RS04495 or (WP_005618157.1 or APPSER13_RS08825) | -
uridine kinase (dTTP:Uridine) | dTTP + Uridine => dTDP + proton + UMP | cytosol | 2.7.1.48 | APPSER13_RS04495 or (APPSER13_RS08825 or WP_005618157.1) | -
yUMP synthetase | alpha-D-Ribose 5-phosphate + uracil <=> Water + Pseudouridine 5-phosphate | cytosol | 4.2.1.70 | (APPSER13_RS03410 and APPSER13_RS04840) or (APPSER13_RS06115 and APPSER13_RS01650 and APPSER13_RS09930 and (WP_005616579.1 or APPSER13_RS00490) and APPSER13_RS01845 and APPSER13_RS01195) | -

Subsystem: Pyrimidine synthesis